Vitamin B6 metabolism in Escherichia coli O111 H8 str CFSAN001632
Subsystem of AGORA2 Escherichia coli O111 H8 str CFSAN001632, a genome-scale metabolic model of Escherichia coli O111 H8 str CFSAN001632, version 2.01. It holds 14 reactions and 14 genes.

- D-Erythrose 4-phosphate + H2O + NAD+ <=> 4-Phospho-D-erythronate + 2 H+ + NADH in the cytosol. Erythrose 4-phosphate dehydrogenase (EC 1.2.1.72), encoded by 1232154.3.2140.peg. MetaNetX MNXR1822.
- 4-Phospho-D-erythronate + NAD+ <=> H+ + NADH + 2-Oxo-3-hydroxy-4-phosphobutanoate in the cytosol. Erythronate 4-phosphate (4per) dehydrogenase (EC 1.1.1.290), encoded by 1232154.3.3947_4.peg or 1232154.3.4980_3.peg. MetaNetX MNXR4160.
- L-glutamate + 2-Oxo-3-hydroxy-4-phosphobutanoate <=> 2-Oxoglutarate + O-Phospho-4-hydroxy-L-threonine in the cytosol. O-Phospho-4-hydroxy-L-threonine:2-oxoglutarate aminotransferase (EC 2.6.1.52), encoded by 1232154.3.1210.peg. MetaNetX MNXR32039.
- H2O + O-Phospho-4-hydroxy-L-threonine => 4-Hydroxy-L-threonine + phosphate in the cytosol. 4-Hydroxy-L-threonine synthase (EC 4.2.3.1), encoded by CFSAN001632_RS01060. MetaNetX MNXR239.
- NAD+ + O-Phospho-4-hydroxy-L-threonine <=> 2-Amino-3-oxo-4-phosphonooxybutyrate + H+ + NADH in the cytosol. NAD-dependent threonine 4-phosphate dehydrogenase (EC 1.1.1.262), encoded by 1232154.3.5292_6.peg. MetaNetX MNXR85368.
- 2-Amino-3-oxo-4-phosphonooxybutyrate + H+ => 3-Amino-2-oxopropyl phosphate + CO2 in the cytosol. 4-hydroxythreonine-4-phosphate dehydrogenase (EC 1.1.1.262), no gene assigned. MetaNetX MNXR85587.
- 3-Amino-2-oxopropyl phosphate + 1-deoxy-D-xylulose 5-phosphate => 2 H2O + H+ + Pyridoxine 5-phosphate + phosphate in the cytosol. pyridoxine 5-phosphate synthase (EC 2.6.99.2), encoded by 1232154.3.3028.peg. MetaNetX MNXR8716.
- O2 + Pyridoxine 5-phosphate => Hydrogen peroxide + Pyridoxal 5-phosphate in the cytosol. Pyridoxine 5-Phosphate Oxidase (EC 1.4.3.5), encoded by 1232154.3.2681.peg. MetaNetX MNXR4138.
- H2O + Pyridoxal 5-phosphate => phosphate + Pyridoxal in the cytosol. Pyridoxal 5-Phosphate Phosphatase (EC 3.1.3.74), encoded by 1232154.3.2598_16.peg. Rhea 20536; KEGG R00173; MetaNetX MNXR103368.
- ATP + Pyridoxal => ADP + H+ + Pyridoxal 5-phosphate in the cytosol. Pyridoxal Kinase (EC 2.7.1.35), encoded by 1232154.3.2679_11.peg or 1232154.3.3175_11.peg. Rhea 10227; KEGG R00174; MetaNetX MNXR103361.
- NAD+ + Pyridoxine 5-phosphate => H+ + NADH + Pyridoxal 5-phosphate in the cytosol. pyridoxine 5-phosphate oxidase (anaerboic (EC 1.4.3.5), no gene assigned.
- ATP + Pyridoxamine => ADP + H+ + Pyridoxamine 5-phosphate in the cytosol. Pyridoxamine Kinase (EC 2.7.1.35), encoded by CFSAN001632_RS13055 or CFSAN001632_RS10655. Rhea 25107; KEGG R02493; MetaNetX MNXR103357.
- H2O + O2 + Pyridoxamine 5-phosphate => Hydrogen peroxide + Ammonium + Pyridoxal 5-phosphate in the cytosol. Pyridoxamine 5-Phosphate Oxidase (EC 1.4.3.5), encoded by CFSAN001632_RS13045. MetaNetX MNXR84084.
- ATP + Pyridoxine => ADP + H+ + Pyridoxine 5-phosphate in the cytosol. Pyridoxine Kinase (EC 2.7.1.35), encoded by CFSAN001632_RS13055 or CFSAN001632_RS10655. Rhea 25111; KEGG R01909; MetaNetX MNXR103362.